KBase model GCF_000013005.1: Glycerophospholipid metabolism
Organism: Erythrobacter litoralis HTCC2594
91 reactions and 14 genes.
The model file names no subsystems; reactions are grouped by the subsystem or pathway that their identifiers have in BiGG, VMH, KEGG or MetaCyc, so a group may be only a fragment of its pathway.

reaction | equation | compartment | EC | gene rule | PMID
Lysophospholipase L1 (2-acylglycerophosphoethanolamine, n-C16:1) (periplasm) | H2O + 1-Acyl-sn-glycero-3-phosphoethanolamine hexadec-9-enoyl <-> H+ + Glycerophosphoethanolamine + hexadecenoate | cytosol | 3.1.1.5 | EL2594_RS01525 | -
Lysophospholipase L2 (2-acylglycerophosphoethanolamine, n-C12:0) | H2O + 2-Acyl-sn-glycero-3-phosphoethanolamine dodecanoyl <-> H+ + Glycerophosphoethanolamine + ddca | cytosol | 3.1.1.5 | EL2594_RS01525 | -
Lysophospholipase L1 (2-acylglycerophosphoethanolamine, n-C18:1) (periplasm) | H2O + L-2-Lysophosphatidylethanolamine <-> H+ + Glycerophosphoethanolamine + octadecenoate | cytosol | 3.1.1.5 | EL2594_RS01525 | -
Lysophospholipase L2 (2-acylglycerophosphoethanolamine, n-C16:0) | H2O + 2-Acyl-sn-glycero-3-phosphoethanolamine (n-C16:0) <-> H+ + Palmitate + Glycerophosphoethanolamine | cytosol | 3.1.1.5 | EL2594_RS01525 | -
Lysophospholipase L1 (2-acylglycerophosphotidate, n-C16:0) (periplasm) | H2O + 1-hexadecanoyl-sn-glycerol 3-phosphate <-> 2 H+ + Glycerol-3-phosphate + Palmitate | cytosol | 3.1.1.5 | EL2594_RS01525 | -
Lysophospholipase L2 (2-acylglycerophosphotidate, n-C12:0) | H2O + 2-dodecanoyl-sn-glycerol 3-phosphate <-> 2 H+ + Glycerol-3-phosphate + ddca | cytosol | 3.1.1.5 | EL2594_RS01525 | -
Lysophospholipase L1 (2-acylglycerophosphotidate, n-C12:0) (periplasm) | H2O + 1-dodecanoyl-sn-glycerol 3-phosphate <-> H+ + Glycerol-3-phosphate + ddca | cytosol | 3.1.1.5 | EL2594_RS01525 | -
Lysophospholipase L2 (2-acylglycerophosphotidate, n-C18:1) | H2O + 2-octadec-11-enoyl-sn-glycerol 3-phosphate <-> 2 H+ + Glycerol-3-phosphate + octadecenoate | cytosol | 3.1.1.5 | EL2594_RS01525 | -
Lysophospholipase L1 (2-acylglycerophosphotidate, n-C18:1) (periplasm) | H2O + 1-octadec-11-enoyl-sn-glycerol 3-phosphate <-> 2 H+ + Glycerol-3-phosphate + octadecenoate | cytosol | 3.1.1.5 | EL2594_RS01525 | -
sn-Glycerol-3-phosphate:NADP+ 2-oxidoreductase | NADP + Glycerol-3-phosphate <-> NADPH + H+ + Glycerone-phosphate | cytosol | 1.1.1.94 | EL2594_RS09050 | -
sn-Glycerol-3-phosphate:NAD+ 2-oxidoreductase | NAD + Glycerol-3-phosphate <-> NADH + H+ + Glycerone-phosphate | cytosol | 1.1.1.8, 1.1.1.94 | EL2594_RS09050 | -
sn-Glycerol-3-phosphate:(acceptor) 2-oxidoreductase | FAD + H+ + Glycerol-3-phosphate <-> Glycerone-phosphate + FADH2 | cytosol | 1.1.5.3, 1.1.99.5 | EL2594_RS03460 | -
glycerol-3-phosphate acyltransferase (C18:0) | H+ + Glycerol-3-phosphate + Octadecanoyl-ACP -> ACP + 1-octadecanoyl-sn-glycerol 3-phosphate | cytosol | 2.3.1.15 | EL2594_RS08540 and EL2594_RS04740 | -
Lysophospholipase L1 (2-acylglycerophosphotidate, n-C18:0) (periplasm) | H2O + 1-octadecanoyl-sn-glycerol 3-phosphate <-> H+ + Glycerol-3-phosphate + ocdca | cytosol | 3.1.1.5 | EL2594_RS01525 | -
Phosphatidylglycerol synthase (n-C16:0) | Glycerol-3-phosphate + CDP-1,2-dihexadecanoylglycerol <-> CMP + Phosphatidylglycerophosphate dihexadecanoyl | cytosol | 2.7.8.5 | EL2594_RS03905 | -
Phosphatidylglycerol synthase (n-C18:1) | Glycerol-3-phosphate + CDP-1,2-dioctadec-11-enoylglycerol <-> CMP + Phosphatidylglycerophosphate dioctadec-11-enoyl | cytosol | 2.7.8.5 | EL2594_RS03905 | -
Lysophospholipase L2 (2-acylglycerophosphotidate, n-C18:0) | H2O + 2-octadecanoyl-sn-glycerol 3-phosphate <-> 2 H+ + Glycerol-3-phosphate + ocdca | cytosol | 3.1.1.5 | EL2594_RS01525 | -
Lysophospholipase L2 (2-acylglycerophosphotidate, n-C16:1) | H2O + 2-hexadec-9-enoyl-sn-glycerol 3-phosphate <-> 2 H+ + Glycerol-3-phosphate + hexadecenoate | cytosol | 3.1.1.5 | EL2594_RS01525 | -
glycerol-3-phosphate acyltransferase (C12:0) | Glycerol-3-phosphate + Dodecanoyl-ACP -> ACP + 1-dodecanoyl-sn-glycerol 3-phosphate | cytosol | 2.3.1.15 | EL2594_RS08540 and EL2594_RS04740 | -
1-tetradecanoyl-sn-glycerol 3-phosphate O-acyltransferase (n-C12:0) | H+ + Dodecanoyl-ACP + 1-dodecanoyl-sn-glycerol 3-phosphate -> ACP + 1,2-didodecanoyl-sn-glycerol 3-phosphate | cytosol | 2.3.1.51 | EL2594_RS03900 and EL2594_RS08410 | -
CDP-diacylglycerol synthetase (n-C12:0) | CTP + 1,2-didodecanoyl-sn-glycerol 3-phosphate <-> PPi + H+ + CDP-1,2-didodecanoylglycerol | cytosol | 2.7.7.41 | EL2594_RS03765 | -
Phosphatidylserine syntase (n-C12:0) | L-Serine + CDP-1,2-didodecanoylglycerol -> CMP + 2 H+ + phosphatidylserine didodecanoyl | cytosol | 2.7.8.8 | EL2594_RS03720 | -
Phosphatidylserine decarboxylase (n-C12:0) | 2 H+ + phosphatidylserine didodecanoyl <-> CO2 + phosphatidylethanolamine didodecanoyl | cytosol | 4.1.1.65 | EL2594_RS11795 and EL2594_RS03715 | -
Phosphatidylglycerol synthase (n-C12:0) | Glycerol-3-phosphate + CDP-1,2-didodecanoylglycerol <-> CMP + Phosphatidylglycerophosphate didodecanoyl | cytosol | 2.7.8.5 | EL2594_RS03905 | -
Phosphatidylglycerol synthase (n-C18:0) | Glycerol-3-phosphate + CDP-1,2-dioctadecanoylglycerol <-> CMP + Phosphatidylglycerophosphate dioctadecanoyl | cytosol | 2.7.8.5 | EL2594_RS03905 | -
phosphatidylglycerol phosphate phosphatase (n-C18:0) | H2O + Phosphatidylglycerophosphate dioctadecanoyl -> Phosphate + H+ + Phosphatidylglycerol dioctadecanoyl | cytosol | 3.1.3.27 | - | -
Lysophospholipase L2 (2-acylglycerophosphotidate, n-C16:0) | H2O + 2-hexadecanoyl-sn-glycerol 3-phosphate <-> 2 H+ + Glycerol-3-phosphate + Palmitate | cytosol | 3.1.1.5 | EL2594_RS01525 | -
glycerol-3-phosphate acyltransferase (C14:0) | Glycerol-3-phosphate + Myristoyl-ACP -> ACP + 1-tetradecanoyl-sn-glycerol 3-phosphate | cytosol | 2.3.1.15 | EL2594_RS08540 and EL2594_RS04740 | -
1-tetradecanoyl-sn-glycerol 3-phosphate O-acyltransferase (n-C14:0) | H+ + Myristoyl-ACP + 1-tetradecanoyl-sn-glycerol 3-phosphate -> ACP + 1,2-ditetradecanoyl-sn-glycerol 3-phosphate | cytosol | 2.3.1.51 | EL2594_RS03900 and EL2594_RS08410 | -
CDP-diacylglycerol synthetase (n-C14:0) | CTP + 1,2-ditetradecanoyl-sn-glycerol 3-phosphate <-> PPi + H+ + CDP-1,2-ditetradecanoylglycerol | cytosol | 2.7.7.41 | EL2594_RS03765 | -
Phosphatidylserine syntase (n-C14:0) | L-Serine + CDP-1,2-ditetradecanoylglycerol -> CMP + 2 H+ + phosphatidylserine ditetradecanoyl | cytosol | 2.7.8.8 | EL2594_RS03720 | -
Phosphatidylserine decarboxylase (n-C14:0) | 2 H+ + phosphatidylserine ditetradecanoyl <-> CO2 + phosphatidylethanolamine ditetradecanoyl | cytosol | 4.1.1.65 | EL2594_RS11795 and EL2594_RS03715 | -
Phosphatidylglycerol synthase (n-C14:0) | Glycerol-3-phosphate + CDP-1,2-ditetradecanoylglycerol <-> CMP + Phosphatidylglycerophosphate ditetradecanoyl | cytosol | 2.7.8.5 | EL2594_RS03905 | -
Lysophospholipase L1 (2-acylglycerophosphotidate, n-C14:0) (periplasm) | H2O + 1-tetradecanoyl-sn-glycerol 3-phosphate <-> H+ + Glycerol-3-phosphate + Myristic acid | cytosol | 3.1.1.5 | EL2594_RS01525 | -
glycerol-3-phosphate acyltransferase (C18:1) | 2 H+ + Glycerol-3-phosphate + Octadecenoyl-ACP -> ACP + 1-octadec-11-enoyl-sn-glycerol 3-phosphate | cytosol | 2.3.1.15 | EL2594_RS08540 and EL2594_RS04740 | -
1-octadec-7-enoyl-sn-glycerol 3-phosphate O-acyltransferase (n-C18:1) | H+ + Octadecenoyl-ACP + 1-octadec-11-enoyl-sn-glycerol 3-phosphate -> ACP + 1,2-dioctadec-11-enoyl-sn-glycerol 3-phosphate | cytosol | 2.3.1.51 | EL2594_RS03900 and EL2594_RS08410 | -
CDP-diacylglycerol synthetase (n-C18:1) | CTP + 1,2-dioctadec-11-enoyl-sn-glycerol 3-phosphate <-> PPi + H+ + CDP-1,2-dioctadec-11-enoylglycerol | cytosol | 2.7.7.41 | EL2594_RS03765 | -
Phosphatidylserine syntase (n-C18:1) | L-Serine + CDP-1,2-dioctadec-11-enoylglycerol -> CMP + 2 H+ + phosphatidylserine dioctadec-11-enoyl | cytosol | 2.7.8.8 | EL2594_RS03720 | -
Phosphatidylserine decarboxylase (n-C18:1) | 2 H+ + phosphatidylserine dioctadec-11-enoyl <-> CO2 + phosphatidylethanolamine dioctadec-11-enoyl | cytosol | 4.1.1.65 | EL2594_RS11795 and EL2594_RS03715 | -
Phosphatidylglycerol synthase (n-C14:1) | Glycerol-3-phosphate + CDP-1,2-ditetradec-7-enoylglycerol <-> CMP + Phosphatidylglycerophosphate ditetradec-7-enoyl | cytosol | 2.7.8.5 | EL2594_RS03905 | -
Lysophospholipase L2 (2-acylglycerophosphotidate, n-C14:0) | H2O + 2-tetradecanoyl-sn-glycerol 3-phosphate <-> 2 H+ + Glycerol-3-phosphate + Myristic acid | cytosol | 3.1.1.5 | EL2594_RS01525 | -
glycerol-3-phosphate acyltransferase (C14:1) | 2 H+ + Glycerol-3-phosphate + Tetradecenoyl-ACP -> ACP + 1-tetradec-7-enoyl-sn-glycerol 3-phosphate | cytosol | 2.3.1.15 | EL2594_RS08540 and EL2594_RS04740 | -
Lysophospholipase L1 (2-acylglycerophosphotidate, n-C14:1) (periplasm) | H2O + 1-tetradec-7-enoyl-sn-glycerol 3-phosphate -> 2 H+ + Glycerol-3-phosphate + tetradecenoate | cytosol | 3.1.1.5 | EL2594_RS01525 | -
glycerol-3-phosphate acyltransferase (C16:1) | 2 H+ + Glycerol-3-phosphate + Hexadecenoyl-ACP -> ACP + 1-hexadec-9-enoyl-sn-glycerol 3-phosphate | cytosol | 2.3.1.15 | EL2594_RS08540 and EL2594_RS04740 | -
1-hexadec-7-enoyl-sn-glycerol 3-phosphate O-acyltransferase (n-C16:1) | H+ + Hexadecenoyl-ACP + 1-hexadec-9-enoyl-sn-glycerol 3-phosphate -> ACP + 1,2-dihexadec-9-enoyl-sn-glycerol 3-phosphate | cytosol | 2.3.1.51 | EL2594_RS03900 and EL2594_RS08410 | -
CDP-diacylglycerol synthetase (n-C16:1) | CTP + 1,2-dihexadec-9-enoyl-sn-glycerol 3-phosphate <-> PPi + H+ + CDP-1,2-dihexadec-9-enoylglycerol | cytosol | 2.7.7.41 | EL2594_RS03765 | -
Phosphatidylserine syntase (n-C16:1) | L-Serine + CDP-1,2-dihexadec-9-enoylglycerol -> CMP + 2 H+ + phosphatidylserine dihexadec-9-enoyl | cytosol | 2.7.8.8 | EL2594_RS03720 | -
Phosphatidylserine decarboxylase (n-C16:1) | 2 H+ + phosphatidylserine dihexadec-9-enoyl <-> CO2 + phosphatidylethanolamine dihexadec-9enoyl | cytosol | 4.1.1.65 | EL2594_RS11795 and EL2594_RS03715 | -
Phosphatidylglycerol synthase (n-C16:1) | Glycerol-3-phosphate + CDP-1,2-dihexadec-9-enoylglycerol <-> CMP + Phosphatidylglycerophosphate dihexadec-9-enoyl | cytosol | 2.7.8.5 | EL2594_RS03905 | -
Lysophospholipase L1 (2-acylglycerophosphotidate, n-C16:1) (periplasm) | H2O + 1-hexadec-9-enoyl-sn-glycerol 3-phosphate <-> 2 H+ + Glycerol-3-phosphate + hexadecenoate | cytosol | 3.1.1.5 | EL2594_RS01525 | -
glycerol-3-phosphate acyltransferase (C16:0) | 2 H+ + Glycerol-3-phosphate + Palmitoyl-ACP -> ACP + 1-hexadecanoyl-sn-glycerol 3-phosphate | cytosol | 2.3.1.15 | EL2594_RS08540 and EL2594_RS04740 | -
1-hexadecanoyl-sn-glycerol 3-phosphate O-acyltransferase (n-C16:0) | H+ + Palmitoyl-ACP + 1-hexadecanoyl-sn-glycerol 3-phosphate -> ACP + 1,2-dihexadecanoyl-sn-glycerol 3-phosphate | cytosol | 2.3.1.51 | EL2594_RS03900 and EL2594_RS08410 | -
CDP-diacylglycerol synthetase (n-C16:0) | CTP + 1,2-dihexadecanoyl-sn-glycerol 3-phosphate <-> PPi + H+ + CDP-1,2-dihexadecanoylglycerol | cytosol | 2.7.7.41 | EL2594_RS03765 | -
Phosphatidylserine syntase (n-C16:0) | L-Serine + CDP-1,2-dihexadecanoylglycerol -> CMP + 2 H+ + phosphatidylserine dihexadecanoyl | cytosol | 2.7.8.8 | EL2594_RS03720 | -
Phosphatidylserine decarboxylase (n-C16:0) | 2 H+ + phosphatidylserine dihexadecanoyl <-> CO2 + phosphatidylethanolamine dihexadecanoyl | cytosol | 4.1.1.65 | EL2594_RS11795 and EL2594_RS03715 | -
Lysophospholipase L1 (2-acylglycerophosphoglycerol, n-C16:1) (periplasm) | H2O + 1-Acyl-sn-glycero-3-phosphoglycerol hexadec-9-enoyl <-> H+ + Glycerophosphoglycerol + hexadecenoate | cytosol | 3.1.1.5 | EL2594_RS01525 | -
Glycerophosphodiester phosphodiesterase (Glycerophosphoglycerol) | H2O + Glycerophosphoglycerol -> H+ + Glycerol-3-phosphate + Glycerol | cytosol | 3.1.4.46 | EL2594_RS14300 and EL2594_RS13885 | -
Lysophospholipase L2 (2-acylglycerophosphoglycerol, n-C12:0) | H2O + 2-Acyl-sn-glycero-3-phosphoglycerol dodecanoyl <-> H+ + ddca + Glycerophosphoglycerol | cytosol | 3.1.1.5 | EL2594_RS01525 | -
Lysophospholipase L1 (2-acylglycerophosphoethanolamine, n-C12:0) (periplasm) | H2O + 1-Acyl-sn-glycero-3-phosphoethanolamine dodecanoyl <-> H+ + Glycerophosphoethanolamine + ddca | cytosol | 3.1.1.5 | EL2594_RS01525 | -
Lysophospholipase L2 (2-acylglycerophosphoethanolamine, n-C18:1) | H2O + 2-Acyl-sn-glycero-3-phosphoethanolamine octadec-11-enoyl <-> H+ + Glycerophosphoethanolamine + octadecenoate | cytosol | 3.1.1.5 | EL2594_RS01525 | -
Lysophospholipase L2 (2-acylglycerophosphoethanolamine, n-C14:0) | H2O + 2-Acyl-sn-glycero-3-phosphoethanolamine tetradecanoyl <-> H+ + Glycerophosphoethanolamine + Myristic acid | cytosol | 3.1.1.5 | EL2594_RS01525 | -
Lysophospholipase L2 (2-acylglycerophosphoethanolamine, n-C18:0) | H2O + 2-Acyl-sn-glycero-3-phosphoethanolamine (n-C18:0) <-> H+ + Glycerophosphoethanolamine + ocdca | cytosol | 3.1.1.5 | EL2594_RS01525 | -
Lysophospholipase L1 (2-acylglycerophosphoethanolamine, n-C14:0) (periplasm) | H2O + 1-Acyl-sn-glycero-3-phosphoethanolamine tetradecanoyl <-> H+ + Glycerophosphoethanolamine + Myristic acid | cytosol | 3.1.1.5 | EL2594_RS01525 | -
sn-Glycero-3-phosphoethanolamine glycerophosphohydrolase | H2O + Glycerophosphoethanolamine -> H+ + Glycerol-3-phosphate + Aminoethanol | cytosol | 3.1.4.2, 3.1.4.46 | EL2594_RS14300 and EL2594_RS13885 | -
Lysophospholipase L1 (2-acylglycerophosphoethanolamine, n-C16:0) (periplasm) | H2O + 1-Acyl-sn-glycero-3-phosphoethanolamine hexadecanoyl <-> H+ + Palmitate + Glycerophosphoethanolamine | cytosol | 3.1.1.5 | EL2594_RS01525 | -
Lysophospholipase L1 (2-acylglycerophosphoglycerol, n-C16:0) (periplasm) | H2O + 1-Acyl-sn-glycero-3-phosphoglycerol hexadecanoyl <-> H+ + Palmitate + Glycerophosphoglycerol | cytosol | 3.1.1.5 | EL2594_RS01525 | -
Lysophospholipase L2 (2-acylglycerophosphoglycerol, n-C16:0) | H2O + 2-Acyl-sn-glycero-3-phosphoglycerol hexadecanoyl <-> H+ + Palmitate + Glycerophosphoglycerol | cytosol | 3.1.1.5 | EL2594_RS01525 | -
Lysophospholipase L1 (2-acylglycerophosphoglycerol, n-C18:0) (periplasm) | H2O + 1-Acyl-sn-glycero-3-phosphoglycerol octadecanoyl <-> H+ + ocdca + Glycerophosphoglycerol | cytosol | 3.1.1.5 | EL2594_RS01525 | -
Lysophospholipase L2 (2-acylglycerophosphoglycerol, n-C18:0) | H2O + 2-Acyl-sn-glycero-3-phosphoglycerol octadecanoyl <-> H+ + ocdca + Glycerophosphoglycerol | cytosol | 3.1.1.5 | EL2594_RS01525 | -
Lysophospholipase L1 (2-acylglycerophosphoglycerol, n-C14:1) (periplasm) | H2O + 1-Acyl-sn-glycero-3-phosphoglycerol tetradec-7-enoyl <-> H+ + Glycerophosphoglycerol + tetradecenoate | cytosol | 3.1.1.5 | EL2594_RS01525 | -
Lysophospholipase L2 (2-acylglycerophosphoglycerol, n-C14:0) | H2O + 2-Acyl-sn-glycero-3-phosphoglycerol tetradecanoyl <-> H+ + Glycerophosphoglycerol + Myristic acid | cytosol | 3.1.1.5 | EL2594_RS01525 | -
Lysophospholipase L2 (2-acylglycerophosphoglycerol, n-C18:1) | H2O + 2-Acyl-sn-glycero-3-phosphoglycerol octadec-11-enoyl <-> H+ + Glycerophosphoglycerol + octadecenoate | cytosol | 3.1.1.5 | EL2594_RS01525 | -
Lysophospholipase L1 (2-acylglycerophosphoglycerol, n-C12:0) (periplasm) | H2O + 1-Acyl-sn-glycero-3-phosphoglycerol dodecanoyl <-> H+ + ddca + Glycerophosphoglycerol | cytosol | 3.1.1.5 | EL2594_RS01525 | -
Lysophospholipase L1 (2-acylglycerophosphoglycerol, n-C14:0) (periplasm) | H2O + 1-Acyl-sn-glycero-3-phosphoglycerol tetradecanoyl <-> H+ + Glycerophosphoglycerol + Myristic acid | cytosol | 3.1.1.5 | EL2594_RS01525 | -
Lysophospholipase L1 (2-acylglycerophosphoglycerol, n-C18:1) (periplasm) | H2O + 1-Acyl-sn-glycero-3-phosphoglycerol octadec-11-enoyl <-> H+ + Glycerophosphoglycerol + octadecenoate | cytosol | 3.1.1.5 | EL2594_RS01525 | -
Lysophospholipase L2 (2-acylglycerophosphoglycerol, n-C16:1) | H2O + 2-Acyl-sn-glycero-3-phosphoglycerol hexadec-9-enoyl <-> H+ + Glycerophosphoglycerol + hexadecenoate | cytosol | 3.1.1.5 | EL2594_RS01525 | -
Lysophospholipase L2 (2-acylglycerophosphoethanolamine, n-C16:1) | H2O + 2-Acyl-sn-glycero-3-phosphoethanolamine hexadec-9-enoyl <-> H+ + Glycerophosphoethanolamine + hexadecenoate | cytosol | 3.1.1.5 | EL2594_RS01525 | -
Lysophospholipase L1 (2-acylglycerophosphoethanolamine, n-C14:1) (periplasm) | H2O + 1-Acyl-sn-glycero-3-phosphoethanolamine tetradec-7-enoyl <-> H+ + Glycerophosphoethanolamine + tetradecenoate | cytosol | 3.1.1.5 | EL2594_RS01525 | -
1-tetradec-7-enoyl-sn-glycerol 3-phosphate O-acyltransferase (n-C14:1) | H+ + Tetradecenoyl-ACP + 1-tetradec-7-enoyl-sn-glycerol 3-phosphate -> ACP + 1,2-ditetradec-7-enoyl-sn-glycerol 3-phosphate | cytosol | 2.3.1.51 | EL2594_RS03900 and EL2594_RS08410 | -
CDP-diacylglycerol synthetase (n-C14:1) | CTP + 1,2-ditetradec-7-enoyl-sn-glycerol 3-phosphate <-> PPi + H+ + CDP-1,2-ditetradec-7-enoylglycerol | cytosol | 2.7.7.41 | EL2594_RS03765 | -
Phosphatidylserine syntase (n-C14:1) | L-Serine + CDP-1,2-ditetradec-7-enoylglycerol -> CMP + 2 H+ + phosphatidylserine ditetradec-7-enoyl | cytosol | 2.7.8.8 | EL2594_RS03720 | -
Phosphatidylserine decarboxylase (n-C14:1) | 2 H+ + phosphatidylserine ditetradec-7-enoyl <-> CO2 + phosphatidylethanolamine ditetradec-7-enoyl | cytosol | 4.1.1.65 | EL2594_RS11795 and EL2594_RS03715 | -
1-octadecanoyl-sn-glycerol 3-phosphate O-acyltransferase (n-C18:0) | 2 H+ + Octadecanoyl-ACP + 1-octadecanoyl-sn-glycerol 3-phosphate -> ACP + 1,2-dioctadecanoyl-sn-glycerol 3-phosphate | cytosol | 2.3.1.51 | EL2594_RS03900 and EL2594_RS08410 | -
CDP-diacylglycerol synthetase (n-C18:0) | CTP + 1,2-dioctadecanoyl-sn-glycerol 3-phosphate <-> PPi + H+ + CDP-1,2-dioctadecanoylglycerol | cytosol | 2.7.7.41 | EL2594_RS03765 | -
Phosphatidylserine syntase (n-C18:0) | L-Serine + CDP-1,2-dioctadecanoylglycerol -> CMP + 2 H+ + phosphatidylserine dioctadecanoyl | cytosol | 2.7.8.8 | EL2594_RS03720 | -
Phosphatidylserine decarboxylase (n-C18:0) | 2 H+ + phosphatidylserine dioctadecanoyl <-> CO2 + phosphatidylethanolamine dioctadecanoyl | cytosol | 4.1.1.65 | EL2594_RS11795 and EL2594_RS03715 | -
sn-Glycero-3-phosphocholine glycerophosphohydrolase | H2O + Glycerophosphocholine -> H+ + Glycerol-3-phosphate + Choline | cytosol | 3.1.4.2, 3.1.4.46 | EL2594_RS14300 and EL2594_RS13885 | -
Lysophospholipase L2 (2-acylglycerophosphoglycerol, n-C14:1) | H2O + 2-Acyl-sn-glycero-3-phosphoglycerol tetradec-7-enoyl -> H+ + Glycerophosphoglycerol + tetradecenoate | cytosol | 3.1.1.5 | EL2594_RS01525 | -
Lysophospholipase L2 (2-acylglycerophosphoethanolamine, n-C14:1) | H2O + 2-Acyl-sn-glycero-3-phosphoethanolamine tetradec-7-enoyl -> H+ + Glycerophosphoethanolamine + tetradecenoate | cytosol | 3.1.1.5 | EL2594_RS01525 | -
Lysophospholipase L1 (2-acylglycerophosphoethanolamine, n-C18:0) (periplasm) | H2O + H+ + L-2-Lysophosphatidylethanolamine -> Glycerophosphoethanolamine + ocdca | cytosol | 3.1.1.5 | EL2594_RS01525 | -
Lysophospholipase L2 (2-acylglycerophosphotidate, n-C14:1) | H2O + 2-tetradec-7-enoyl-sn-glycerol 3-phosphate -> 2 H+ + Glycerol-3-phosphate + tetradecenoate | cytosol | 3.1.1.5 | EL2594_RS01525 | -